A KEGG organism pathway
Organism: Serratia sp. FGI94 (Prokaryotes > Bacteria > Enterobacteria > Serratia)
Derived from the reference map by orthology, which does not show that the pathway is active here.

Reaction sequence 1
(1) D-Erythrose 4-phosphate <=> 4-Phospho-D-erythronate. D-Erythrose 4-phosphate + NAD+ + H2O <=> 4-Phospho-D-erythronate + NADH + H+ (R01825, EC 1.2.1.72). Catalysed by D-erythrose 4-phosphate dehydrogenase: D781_3669.
(2) 4-Phospho-D-erythronate <=> 2-Oxo-3-hydroxy-4-phosphobutanoate. 4-Phospho-D-erythronate + NAD+ <=> 2-Oxo-3-hydroxy-4-phosphobutanoate + NADH + H+ (R04210, EC 1.1.1.290). Catalysed by erythronate-4-phosphate dehydrogenase: D781_3133.
(3) 2-Oxo-3-hydroxy-4-phosphobutanoate <=> O-Phospho-4-hydroxy-L-threonine. O-Phospho-4-hydroxy-L-threonine + 2-Oxoglutarate <=> 2-Oxo-3-hydroxy-4-phosphobutanoate + L-Glutamate (R05085, EC 2.6.1.52). Catalysed by phosphoserine aminotransferase: D781_1612.
(4) O-Phospho-4-hydroxy-L-threonine => 2-Amino-3-oxo-4-phosphonooxybutyrate. O-Phospho-4-hydroxy-L-threonine + NAD+ <=> 2-Amino-3-oxo-4-phosphonooxybutyrate + NADH + H+ (R05681, EC 1.1.1.262). Catalysed by 4-hydroxythreonine-4-phosphate dehydrogenase: D781_0679.
(5) 2-Amino-3-oxo-4-phosphonooxybutyrate => 3-Amino-2-oxopropyl phosphate. 2-Amino-3-oxo-4-phosphonooxybutyrate <=> 3-Amino-2-oxopropyl phosphate + CO2 (R07406, EC 1.1.1.262). Catalysed by 4-hydroxythreonine-4-phosphate dehydrogenase: D781_0679.
(6) 3-Amino-2-oxopropyl phosphate => Pyridoxine phosphate. 3-Amino-2-oxopropyl phosphate + 1-Deoxy-D-xylulose 5-phosphate <=> Pyridoxine phosphate + Orthophosphate + 2 H2O (R05838, EC 2.6.99.2). Catalysed by pyridoxine 5-phosphate synthase: D781_3402.
(7) Pyridoxine phosphate => Pyridoxal phosphate. Pyridoxine phosphate + Oxygen <=> Hydrogen peroxide + Pyridoxal phosphate (R00278, EC 1.4.3.5). Catalysed by pyridoxamine 5'-phosphate oxidase: D781_2081.

Further reactions
- O-Phospho-4-hydroxy-L-threonine => 4-Hydroxy-L-threonine. O-Phospho-4-hydroxy-L-threonine + H2O <=> 4-Hydroxy-L-threonine + Orthophosphate (R05086, EC 4.2.3.1). Catalysed by threonine synthase: D781_0635.
- Pyridoxal => Pyridoxal phosphate. ATP + Pyridoxal <=> ADP + Pyridoxal phosphate (R00174, EC 2.7.1.35). Catalysed by pyridoxine kinase: D781_2083, D781_2178.
- Pyridoxine <=> Pyridoxal. Pyridoxine + Oxygen <=> Pyridoxal + Hydrogen peroxide (R01711, EC 1.4.3.5). Catalysed by pyridoxamine 5'-phosphate oxidase: D781_2081.
- Pyridoxine => Pyridoxine phosphate. ATP + Pyridoxine <=> ADP + Pyridoxine phosphate (R01909, EC 2.7.1.35). Catalysed by pyridoxine kinase: D781_2083, D781_2178.
- Pyridoxamine phosphate => Pyridoxal phosphate. Pyridoxamine phosphate + H2O + Oxygen <=> Pyridoxal phosphate + Ammonia + Hydrogen peroxide (R00277, EC 1.4.3.5). Catalysed by pyridoxamine 5'-phosphate oxidase: D781_2081.
- Pyridoxamine <=> Pyridoxal. Pyridoxamine + H2O + Oxygen <=> Pyridoxal + Ammonia + Hydrogen peroxide (R01710, EC 1.4.3.5). Catalysed by pyridoxamine 5'-phosphate oxidase: D781_2081.
- Pyridoxamine => Pyridoxamine phosphate. ATP + Pyridoxamine <=> ADP + Pyridoxamine phosphate (R02493, EC 2.7.1.35). Catalysed by pyridoxine kinase: D781_2083, D781_2178.

This pathway is Vitamin B6 metabolism - Serratia sp. FGI94.
KEGG pathway smaf00750
Class: Metabolism > Metabolism of cofactors and vitamins

Modules complete in this genome
- Pyridoxal phosphate biosynthesis, erythrose-4P => pyridoxal-P (M00124)
